Cyanoamino acid metabolism in Coxiella burnetii (strain CbuG_Q212)
Subsystem of Path2Models BMID000000141227, a genome-scale metabolic model of Coxiella burnetii (strain CbuG_Q212). It holds 3 reactions and 7 genes.
The model assigns no subsystems; reactions are grouped by the KEGG pathway of their KEGG reaction, so a group may be only a fragment of its pathway. Arrows are two-way because the pipeline did not curate directions.

reaction | equation | compartment | EC | gene rule | PMID
MNXR2619_i: 5,10-Methylenetetrahydrofolate:glycine hydroxymethyltransferase | (6R)-5,10-methylenetetrahydrofolate + H2O + glycine <=> L-serine + (6S)-5,6,7,8-tetrahydrofolate | intracellular | 2.1.2.1 | CbuG_0597 or CbuG_0098 or MetaCyc_GC8S_597_MONOMER | -
MNXR844_i: L-aspartate:ammonia ligase (AMP-forming) | H(+) + diphosphate(3-) + AMP + L-asparagine zwitterion <=> NH4(+) + ATP + L-aspartate(1-) | intracellular | 6.3.1.1, 6.3.5.4 | CbuG_1161 or CbuG_1170 or MetaCyc_GC8S_1159_MONOMER or MetaCyc_GC8S_1168_MONOMER | -
MNXR842_i: L-Asparagine amidohydrolase | NH4(+) + L-aspartate(1-) <=> L-asparagine zwitterion + H2O | intracellular | 3.5.1.1, 3.5.1.38, 3.5.5.4 | CbuG_1161 or CbuG_1170 | -